Amino Acid Metabolism in an organism or community that the file does not name
Subsystem of 23973 (SBRG/Pseudomonas_putida_GEMs), a genome-scale metabolic model of an organism or community that the file does not name. It holds 11 reactions and 7 genes.
The model file names no subsystems; reactions are grouped by the subsystem or pathway that their identifiers have in BiGG, VMH, KEGG or MetaCyc, so a group may be only a fragment of its pathway.

1. carboxyspermidine dehydrogenase (CSPMDDH), EC 1.5.1.43
   L-Aspartate 4-semialdehyde + H+ + NADPH + Putrescine => Carboxyspermidine + H2O + NADP+  (cytosol)
   Genes: PP_2928

2. carboxynorspermidine decarboxylase (CSPMDDC), EC 4.1.1, 4.1.1.96
   Carboxyspermidine + H+ => CO2 + Spermidine  (cytosol)
   Genes: PP_2929

3. puta3 (PUTA3), EC 1.5.1.12
   L-Glutamate 5-semialdehyde + H2O + NAD+ => L-Glutamate + 2 H+ + NADH  (cytosol)
   Genes: PP_4947

4. Citramalate dehydratase (CITCIa)
   Citramalate <=> Citraconate + H2O  (cytosol)
   Genes: leuC and leuD

5. 3-methylmalate hydratase (CITCIb), EC 4.2.1.35
   Citraconate + H2O <=> D-erythro-3-Methylmalate  (cytosol)
   Genes: leuC and leuD

6. 3-methylmalate dehydrogenase (3MMD), EC 1.1.1
   NAD+ + D-erythro-3-Methylmalate => 2-methyl-3-oxosuccinate + H+ + NADH  (cytosol)
   Genes: leuB

7. 2-methyl-3-oxosuccinate decarboxylation (MOSDC), EC 4.1.1.3
   2-methyl-3-oxosuccinate + H+ => 2-Oxobutanoate + CO2  (cytosol)
   Genes: none (spontaneous)

8. Aminopeptidase (AMPEP4)
   L-alanylglycine + H2O <=> L-Alanine + Glycine  (cytosol)
   Genes: USA300HOU_RS08170

9. Aminopeptidase (AMPEP10)
   Gly asp L + H2O <=> L-Aspartate + Glycine  (cytosol)
   Genes: USA300HOU_RS08170

10. Aminopeptidase (AMPEP8)
   Gly glu L + H2O => L-Glutamate + Glycine  (cytosol)
   Genes: USA300HOU_RS08170 Closed in the default model.

11. Aminopeptidase (AMPEP11)
   Gly pro L + H2O => Glycine + H+ + L-Proline  (cytosol) Closed in the default model.